Histidine metabolism in an organism or community that the file does not name
Subsystem of bin_23_metaspades (gzampieri/coco_paper), a genome-scale metabolic model of an organism or community that the file does not name. It holds 11 reactions and 12 genes.
The model file names no subsystems; reactions are grouped by the subsystem or pathway that their identifiers have in BiGG, VMH, KEGG or MetaCyc, so a group may be only a fragment of its pathway.

1. Allantoate amidinohydrolase  reversible (ALLTAHr), EC 3.5.3.4
   Allantoate + H2O <=> (-)-Ureidoglycolate + Urea  (cytosol)

2. Phosphoribosylpyrophosphate synthetase (PRPPS), EC 2.7.6.1
   ATP + Alpha-D-Ribose 5-phosphate <=> AMP + H+ + 5-Phospho-alpha-D-ribose 1-diphosphate  (cytosol)
   Genes: bin_23_metaspades__1_1242

3. ATP phosphoribosyltransferase (ATPPRT), EC 2.4.2.17
   ATP + 5-Phospho-alpha-D-ribose 1-diphosphate => Diphosphate + 1-(5-Phosphoribosyl)-ATP  (cytosol)
   Genes: bin_23_metaspades__1_109 or bin_23_metaspades__1_580

4. Phosphoribosyl-ATP pyrophosphatase (PRATPP), EC 3.6.1.31
   H2O + 1-(5-Phosphoribosyl)-ATP => H+ + Diphosphate + 1-(5-Phosphoribosyl)-AMP  (cytosol)
   Genes: bin_23_metaspades__1_1705

5. Phosphoribosyl-AMP cyclohydrolase (PRAMPC), EC 3.5.4.19
   H2O + 1-(5-Phosphoribosyl)-AMP => 1-(5-Phosphoribosyl)-5-[(5-phosphoribosylamino)methylideneamino]imidazole-4-carboxamide  (cytosol)
   Genes: bin_23_metaspades__1_702

6. 1-(5-phosphoribosyl)-5-[(5-phosphoribosylamino)methylideneamino)imidazole-4-carboxamide isomerase (PRMICI), EC 5.3.1.16
   1-(5-Phosphoribosyl)-5-[(5-phosphoribosylamino)methylideneamino]imidazole-4-carboxamide <=> 5-[(5-phospho-1-deoxyribulos-1-ylamino)methylideneamino]-1-(5-phosphoribosyl)imidazole-4-carboxamide  (cytosol)
   Genes: bin_23_metaspades__1_1132 or bin_23_metaspades__1_1297

7. Imidazole-glycerol-3-phosphate synthase (IG3PS), EC 4.1.3.-
   L-Glutamine + 5-[(5-phospho-1-deoxyribulos-1-ylamino)methylideneamino]-1-(5-phosphoribosyl)imidazole-4-carboxamide => 5-Amino-1-(5-Phospho-D-ribosyl)imidazole-4-carboxamide + D-erythro-1-(Imidazol-4-yl)glycerol 3-phosphate + L-Glutamate + H+  (cytosol)
   Genes: bin_23_metaspades__1_128 or (bin_23_metaspades__1_128 and bin_23_metaspades__1_1761)

8. Imidazoleglycerol-phosphate dehydratase (IGPDH), EC 4.2.1.19
   D-erythro-1-(Imidazol-4-yl)glycerol 3-phosphate => H2O + 3-(Imidazol-4-yl)-2-oxopropyl phosphate  (cytosol)
   Genes: bin_23_metaspades__1_73

9. Histidinol-phosphate transaminase (HSTPT), EC 2.6.1.9
   L-Glutamate + 3-(Imidazol-4-yl)-2-oxopropyl phosphate => 2-Oxoglutarate + L-Histidinol phosphate  (cytosol)
   Genes: bin_23_metaspades__1_186

10. Histidinol-phosphatase (HISTP), EC 3.1.3.15
   H2O + L-Histidinol phosphate => L-Histidinol + Phosphate  (cytosol)
   Genes: bin_23_metaspades__1_73

11. Histidinol dehydrogenase (HISTD), EC 1.1.1.23
   H2O + L-Histidinol + 2 NAD+ => 3 H+ + L-Histidine + 2 NADH  (cytosol)
   Genes: bin_23_metaspades__1_682

Genes: bin_23_metaspades__1_109, bin_23_metaspades__1_580, bin_23_metaspades__1_682, bin_23_metaspades__1_73, bin_23_metaspades__1_186, bin_23_metaspades__1_128, bin_23_metaspades__1_1761, bin_23_metaspades__1_702, bin_23_metaspades__1_1705, bin_23_metaspades__1_1132, bin_23_metaspades__1_1297, bin_23_metaspades__1_1242